SRR22360817_bin.7 (ParkinsonLab/Chicken_microbiome), a genome-scale metabolic model of an organism or community that the file does not name: subsystems with one or two reactions (part 1 of 2)

- 2 5-Aminolevulinate → 2 H2O + H+ + Porphobilinogen in the cytosol. 5-aminolevulinate hydro-lyase (adding 5-aminolevulinate and cyclizing; porphobilinogen-forming) (EC 4.2.1.24), encoded by k141_109089_1076_258.
Subsystem: tetrapyrrole biosynthesis I (from glutamate)

- 2 5-Aminolevulinate → 2 H2O + H+ + Porphobilinogen in the cytosol. 5-aminolevulinate hydro-lyase (adding 5-aminolevulinate and cyclizing; porphobilinogen-forming) (EC 4.2.1.24), encoded by k141_109089_1076_258.
Subsystem: tetrapyrrole biosynthesis II (from glycine)

- H2O + NAD → 2 H+ + AMP + Nicotinamide ribonucleotide in the cytosol. NAD+ phosphohydrolase (EC 3.6.1.23, 3.6.1.9, 3.6.1.19), encoded by k141_143647_627_1211 or k141_8638_1004_399.
- H2O + Deamido-NAD → 2 H+ + AMP + Nicotinate ribonucleotide in the cytosol. Deamino-NAD+ nucleotidohydrolase (EC 3.6.1.23, 3.6.1.9, 3.6.1.19), encoded by k141_143647_627_1211 or k141_8638_1004_399.
Subsystem: NAD salvage pathway III (to nicotinamide riboside)

- Nicotinamide ribonucleotide + ATP ⇌ NAD + PPi in the cytosol. ATP:nicotinamide-nucleotide adenylyltransferase (EC 2.7.7.18), encoded by k141_50769_985_389.
- ATP + Nicotinate ribonucleotide ⇌ PPi + Deamido-NAD in the cytosol. ATP:nicotinamide-nucleotide adenylyltransferase (EC 2.7.7.18), encoded by k141_50769_985_389.
Subsystem: NAD biosynthesis III (from nicotinamide)

- Nicotinamide ribonucleotide + ATP ⇌ NAD + PPi in the cytosol. ATP:nicotinamide-nucleotide adenylyltransferase (EC 2.7.7.18), encoded by k141_50769_985_389.
- ATP + Nicotinate ribonucleotide ⇌ PPi + Deamido-NAD in the cytosol. ATP:nicotinamide-nucleotide adenylyltransferase (EC 2.7.7.18), encoded by k141_50769_985_389.
Subsystem: NAD salvage pathway IV (from nicotinamide riboside)

- ATP + CO2 + NH3 ⇌ 2 H+ + ADP + Carbamoylphosphate in the cytosol. ATP:carbamate phosphotransferase (EC 2.7.2.2), encoded by k141_212349_1194_283.
- ATP + Carbamate ⇌ ADP + Carbamoylphosphate in the cytosol. ATP:carbamate phosphotransferase (EC 2.7.2.2), encoded by k141_212349_1194_283.
Subsystem: Dummy subsystem

- PRPP + Adenine → H+ + AMP + PPi in the cytosol. AMP:diphosphate phospho-D-ribosyltransferase (EC 2.4.2.7), encoded by k141_34842_407_3.
- PRPP + Guanine → H+ + PPi + GMP in the cytosol. GMP:diphosphate 5-phospho-alpha-D-ribosyltransferase (EC 2.4.2.7), encoded by k141_34842_407_3.
Subsystem: adenine and adenosine salvage III

- PRPP + Adenine → H+ + AMP + PPi in the cytosol. AMP:diphosphate phospho-D-ribosyltransferase (EC 2.4.2.7), encoded by k141_34842_407_3.
- PRPP + Guanine → H+ + PPi + GMP in the cytosol. GMP:diphosphate 5-phospho-alpha-D-ribosyltransferase (EC 2.4.2.7), encoded by k141_34842_407_3.
Subsystem: guanine and guanosine salvage

- NAD + L-Malate → CO2 + NADH + Pyruvate in the cytosol. (S)-malate:NAD+ oxidoreductase (decarboxylating) (EC 1.1.1.38), encoded by k141_161907_260_1366.
- H+ + Oxaloacetate → CO2 + Pyruvate in the cytosol. oxaloacetate carboxy-lyase (pyruvate-forming) (EC 1.1.1.40), encoded by k141_161907_260_1360.
Subsystem: L-carnitine degradation III

- NAD + L-Malate → CO2 + NADH + Pyruvate in the cytosol. (S)-malate:NAD+ oxidoreductase (decarboxylating) (EC 1.1.1.38), encoded by k141_161907_260_1366.
- H+ + Oxaloacetate → CO2 + Pyruvate in the cytosol. oxaloacetate carboxy-lyase (pyruvate-forming) (EC 1.1.1.40), encoded by k141_161907_260_1360.
Subsystem: L-malate degradation II

- H+ + Oxaloacetate → CO2 + Pyruvate in the cytosol. oxaloacetate carboxy-lyase (pyruvate-forming) (EC 1.1.1.40), encoded by k141_161907_260_1360.
- (2R)-2-hydroxy-4-oxopentanedioate ⇌ Pyruvate + Glyoxalate in the cytosol. D-4-Hydroxy-2-oxoglutarate glyoxylate-lyase (EC 4.1.2.55, 4.1.2.14), encoded by k141_98756_1269_658.
Subsystem: methylgallate degradation

- H+ + Oxaloacetate → CO2 + Pyruvate in the cytosol. oxaloacetate carboxy-lyase (pyruvate-forming) (EC 1.1.1.40), encoded by k141_161907_260_1360.
- (2R)-2-hydroxy-4-oxopentanedioate ⇌ Pyruvate + Glyoxalate in the cytosol. D-4-Hydroxy-2-oxoglutarate glyoxylate-lyase (EC 4.1.2.55, 4.1.2.14), encoded by k141_98756_1269_658.
Subsystem: protocatechuate degradation I (meta-cleavage pathway)

- Phosphate + Acetyl-CoA ⇌ CoA + Acetylphosphate in the cytosol. acetyl-CoA:phosphate acetyltransferase (EC 2.3.1.8), encoded by k141_10934_189_1181 or k141_34670_704_1681.
- ATP + Acetate ⇌ ADP + Acetylphosphate in the cytosol. ATP:acetate phosphotransferase (EC 2.7.2.1), encoded by k141_10934_1270_2220 or k141_69119_127_1323.
Subsystem: L-lysine fermentation to acetate and butanoate

- Phosphate + Acetyl-CoA ⇌ CoA + Acetylphosphate in the cytosol. acetyl-CoA:phosphate acetyltransferase (EC 2.3.1.8), encoded by k141_10934_189_1181 or k141_34670_704_1681.
- ATP + Acetate ⇌ ADP + Acetylphosphate in the cytosol. ATP:acetate phosphotransferase (EC 2.7.2.1), encoded by k141_10934_1270_2220 or k141_69119_127_1323.
Subsystem: acetate and ATP formation from acetyl-CoA I

- Phosphate + Acetyl-CoA ⇌ CoA + Acetylphosphate in the cytosol. acetyl-CoA:phosphate acetyltransferase (EC 2.3.1.8), encoded by k141_10934_189_1181 or k141_34670_704_1681.
Subsystem: sulfoacetaldehyde degradation I

- Phosphate + Acetyl-CoA ⇌ CoA + Acetylphosphate in the cytosol. acetyl-CoA:phosphate acetyltransferase (EC 2.3.1.8), encoded by k141_10934_189_1181 or k141_34670_704_1681.
- ATP + Acetate ⇌ ADP + Acetylphosphate in the cytosol. ATP:acetate phosphotransferase (EC 2.7.2.1), encoded by k141_10934_1270_2220 or k141_69119_127_1323.
Subsystem: pyruvate fermentation to acetate II

- Phosphate + Acetyl-CoA ⇌ CoA + Acetylphosphate in the cytosol. acetyl-CoA:phosphate acetyltransferase (EC 2.3.1.8), encoded by k141_10934_189_1181 or k141_34670_704_1681.
- ATP + Acetate ⇌ ADP + Acetylphosphate in the cytosol. ATP:acetate phosphotransferase (EC 2.7.2.1), encoded by k141_10934_1270_2220 or k141_69119_127_1323.
Subsystem: purine nucleobases degradation II (anaerobic)

- Phosphate + Acetyl-CoA ⇌ CoA + Acetylphosphate in the cytosol. acetyl-CoA:phosphate acetyltransferase (EC 2.3.1.8), encoded by k141_10934_189_1181 or k141_34670_704_1681.
Subsystem: sulfolactate degradation II

- Phosphate + Acetyl-CoA ⇌ CoA + Acetylphosphate in the cytosol. acetyl-CoA:phosphate acetyltransferase (EC 2.3.1.8), encoded by k141_10934_189_1181 or k141_34670_704_1681.
- ATP + Acetate ⇌ ADP + Acetylphosphate in the cytosol. ATP:acetate phosphotransferase (EC 2.7.2.1), encoded by k141_10934_1270_2220 or k141_69119_127_1323.
Subsystem: lactate fermentation to acetate, CO2 and hydrogen (Desulfovibrionales)

- 2-Oxoglutarate + L-Alanine ⇌ Pyruvate + L-Glutamate in the cytosol. L-Alanine:2-oxoglutarate aminotransferase (EC 2.6.1.2), encoded by k141_144724_1655_444.
Subsystem: L-alanine degradation II (to D-lactate)

- 2-Oxoglutarate + L-Alanine ⇌ Pyruvate + L-Glutamate in the cytosol. L-Alanine:2-oxoglutarate aminotransferase (EC 2.6.1.2), encoded by k141_144724_1655_444.
Subsystem: L-alanine biosynthesis II

- 2-Oxoglutarate + L-Alanine ⇌ Pyruvate + L-Glutamate in the cytosol. L-Alanine:2-oxoglutarate aminotransferase (EC 2.6.1.2), encoded by k141_144724_1655_444.
Subsystem: PWY-8189

- Acetyl-CoA + L-Glutamate → H+ + CoA + N-Acetyl-L-glutamate in the cytosol. Acetyl-CoA:L-glutamate N-acetyltransferase (EC 2.3.1.1), encoded by k141_93733_2372_1359.
- ATP + N-Acetyl-L-glutamate ⇌ ADP + n-acetylglutamyl-phosphate in the cytosol. ATP:N-acetyl-L-glutamate 5-phosphotransferase (EC 2.7.2.8), encoded by k141_93733_1296_451.
Subsystem: L-ornithine biosynthesis I

- Acetyl-CoA + L-Glutamate → H+ + CoA + N-Acetyl-L-glutamate in the cytosol. Acetyl-CoA:L-glutamate N-acetyltransferase (EC 2.3.1.1), encoded by k141_93733_2372_1359.
- ATP + N-Acetyl-L-glutamate ⇌ ADP + n-acetylglutamyl-phosphate in the cytosol. ATP:N-acetyl-L-glutamate 5-phosphotransferase (EC 2.7.2.8), encoded by k141_93733_1296_451.
Subsystem: L-arginine biosynthesis III (via N-acetyl-L-citrulline)

- H2O + NADP + 2,5-Dioxopentanoate ⇌ 2 H+ + NADPH + 2-Oxoglutarate in the cytosol. 2,5-dioxopentanoate:NADP+ 5-oxidoreductase (EC 1.2.1.3, 1.1.1.70), encoded by k141_193461_446_1726.
Subsystem: trans-4-hydroxy-L-proline degradation II

- H2O + NADP + 2,5-Dioxopentanoate ⇌ 2 H+ + NADPH + 2-Oxoglutarate in the cytosol. 2,5-dioxopentanoate:NADP+ 5-oxidoreductase (EC 1.2.1.3, 1.1.1.70), encoded by k141_193461_446_1726.
Subsystem: L-arabinose degradation III

- H2O + NADP + 2,5-Dioxopentanoate ⇌ 2 H+ + NADPH + 2-Oxoglutarate in the cytosol. 2,5-dioxopentanoate:NADP+ 5-oxidoreductase (EC 1.2.1.3, 1.1.1.70), encoded by k141_193461_446_1726.
Subsystem: D-galacturonate degradation II

- H2O + NADP + 2,5-Dioxopentanoate ⇌ 2 H+ + NADPH + 2-Oxoglutarate in the cytosol. 2,5-dioxopentanoate:NADP+ 5-oxidoreductase (EC 1.2.1.3, 1.1.1.70), encoded by k141_193461_446_1726.
Subsystem: D-galactarate degradation II

- H2O + NADP + 2,5-Dioxopentanoate ⇌ 2 H+ + NADPH + 2-Oxoglutarate in the cytosol. 2,5-dioxopentanoate:NADP+ 5-oxidoreductase (EC 1.2.1.3, 1.1.1.70), encoded by k141_193461_446_1726.
Subsystem: D-glucarate degradation II

- H2O + NADP + 2,5-Dioxopentanoate ⇌ 2 H+ + NADPH + 2-Oxoglutarate in the cytosol. 2,5-dioxopentanoate:NADP+ 5-oxidoreductase (EC 1.2.1.3, 1.1.1.70), encoded by k141_193461_446_1726.
Subsystem: D-glucuronate degradation II

- H2O + NADP + 2,5-Dioxopentanoate ⇌ 2 H+ + NADPH + 2-Oxoglutarate in the cytosol. 2,5-dioxopentanoate:NADP+ 5-oxidoreductase (EC 1.2.1.3, 1.1.1.70), encoded by k141_193461_446_1726.
Subsystem: L-lyxonate degradation

- H2O + NADP + 2,5-Dioxopentanoate ⇌ 2 H+ + NADPH + 2-Oxoglutarate in the cytosol. 2,5-dioxopentanoate:NADP+ 5-oxidoreductase (EC 1.2.1.3, 1.1.1.70), encoded by k141_193461_446_1726.
Subsystem: D-xylose degradation V

- ATP + Acetate ⇌ ADP + Acetylphosphate in the cytosol. ATP:acetate phosphotransferase (EC 2.7.2.1), encoded by k141_10934_1270_2220 or k141_69119_127_1323.
Subsystem: purine nucleobases degradation I (anaerobic)

- ATP + Acetate ⇌ ADP + Acetylphosphate in the cytosol. ATP:acetate phosphotransferase (EC 2.7.2.1), encoded by k141_10934_1270_2220 or k141_69119_127_1323.
Subsystem: glycine degradation (Stickland reaction)

- H2O + Oxaloacetate + Acetyl-CoA → H+ + CoA + Citrate in the cytosol. acetyl-CoA:oxaloacetate C-acetyltransferase (thioester-hydrolysing) (EC 2.3.3.3, 2.3.3.16, 2.3.3.1, 4.1.3.7), encoded by k141_155967_123_1196.
Subsystem: glyoxylate cycle

- L-Alanine + Glyoxalate → Pyruvate + Glycine in the cytosol. L-Alanine:glyoxylate aminotransferase (EC 2.6.1.44), encoded by k141_162022_1289_141.
Subsystem: glycine biosynthesis III

- L-Alanine ⇌ D-Alanine in the cytosol. alanine racemase (EC 5.1.1.10, 5.1.1.1), encoded by k141_136605_980_15.
Subsystem: L-alanine degradation I

- L-Alanine ⇌ D-Alanine in the cytosol. alanine racemase (EC 5.1.1.10, 5.1.1.1), encoded by k141_136605_980_15.
Subsystem: ansatrienin biosynthesis

- L-Alanine ⇌ D-Alanine in the cytosol. alanine racemase (EC 5.1.1.10, 5.1.1.1), encoded by k141_136605_980_15.
Subsystem: PWY-8072

- UDP-N-acetylglucosamine ⇌ UDP-N-acetyl-D-galactosamine in the cytosol. UDP-N-acetyl-D-glucosamine 4-epimerase (EC 5.1.3.7), encoded by k141_70316_890_12.
Subsystem: UDP-N-acetyl-D-galactosamine biosynthesis I

- UDP-N-acetylglucosamine ⇌ UDP-N-acetyl-D-galactosamine in the cytosol. UDP-N-acetyl-D-glucosamine 4-epimerase (EC 5.1.3.7), encoded by k141_70316_890_12.
Subsystem: mycolyl-arabinogalactan-peptidoglycan complex biosynthesis

- UDP-N-acetylglucosamine ⇌ UDP-N-acetyl-D-galactosamine in the cytosol. UDP-N-acetyl-D-glucosamine 4-epimerase (EC 5.1.3.7), encoded by k141_70316_890_12.
Subsystem: UDP-alpha-D-galactose biosynthesis

- UDP-N-acetylglucosamine ⇌ UDP-N-acetyl-D-galactosamine in the cytosol. UDP-N-acetyl-D-glucosamine 4-epimerase (EC 5.1.3.7), encoded by k141_70316_890_12.
Subsystem: teichuronic acid biosynthesis (B. subtilis 168)

- H2O + 2 NAD + UDP-N-acetylglucosamine ⇌ 3 H+ + 2 NADH + UDP-N-acetyl-D-glucosaminouronate in the cytosol. UDP-N-acetyl-D-glucosamine:NAD+ 6-oxidoreductase (EC 1.1.1.136), encoded by k141_4365_1009_2166.
Subsystem: UDP-2,3-diacetamido-2,3-dideoxy-alpha-D-mannuronate biosynthesis

- H2O + 2 NAD + UDP-N-acetylglucosamine ⇌ 3 H+ + 2 NADH + UDP-N-acetyl-D-glucosaminouronate in the cytosol. UDP-N-acetyl-D-glucosamine:NAD+ 6-oxidoreductase (EC 1.1.1.136), encoded by k141_4365_1009_2166.
Subsystem: UDP-N-acetyl-alpha-D-galactosaminuronate biosynthesis

- H+ + L-Lysine → CO2 + Cadaverine in the cytosol. L-lysine carboxy-lyase (cadaverine-forming) (EC 4.1.1.18), encoded by k141_149694_2306_876.
Subsystem: aminopropylcadaverine biosynthesis

- H+ + L-Lysine → CO2 + Cadaverine in the cytosol. L-lysine carboxy-lyase (cadaverine-forming) (EC 4.1.1.18), encoded by k141_149694_2306_876.
Subsystem: PWY0-1601

- H+ + L-Lysine → CO2 + Cadaverine in the cytosol. L-lysine carboxy-lyase (cadaverine-forming) (EC 4.1.1.18), encoded by k141_149694_2306_876.
Subsystem: desferrioxamine E biosynthesis

- H+ + L-Lysine → CO2 + Cadaverine in the cytosol. L-lysine carboxy-lyase (cadaverine-forming) (EC 4.1.1.18), encoded by k141_149694_2306_876.
Subsystem: desferrioxamine B biosynthesis

- H+ + L-Lysine → CO2 + Cadaverine in the cytosol. L-lysine carboxy-lyase (cadaverine-forming) (EC 4.1.1.18), encoded by k141_149694_2306_876.
Subsystem: bisucaberin biosynthesis

- H+ + ATP + CMP → ADP + CDP in the cytosol. ATP:CMP phosphotransferase (EC 2.7.4.22, 2.7.4.14, 2.7.4.5), encoded by k141_32387_575_1192.
- H+ + ATP + dCMP ⇌ ADP + dCDP in the cytosol. ATP:dCMP phosphotransferase (EC 2.7.4.22, 2.7.4.14, 2.7.4.5), encoded by k141_32387_575_1192.
Subsystem: CMP phosphorylation

- ATP + NH3 + UTP → 2 H+ + ADP + Phosphate + CTP in the cytosol. UTP:ammonia ligase(ADP-forming) (EC 6.3.4.2), encoded by k141_212940_2119_737.
- H2O + ATP + L-Glutamine + UTP → 2 H+ + ADP + Phosphate + L-Glutamate + CTP in the cytosol. UTP:L-glutamine amido-ligase (ADP-forming) (EC 6.3.4.2), encoded by k141_212940_2119_737.
Subsystem: UTP and CTP dephosphorylation II

- ATP + NH3 + UTP → 2 H+ + ADP + Phosphate + CTP in the cytosol. UTP:ammonia ligase(ADP-forming) (EC 6.3.4.2), encoded by k141_212940_2119_737.
- H2O + ATP + L-Glutamine + UTP → 2 H+ + ADP + Phosphate + L-Glutamate + CTP in the cytosol. UTP:L-glutamine amido-ligase (ADP-forming) (EC 6.3.4.2), encoded by k141_212940_2119_737.
Subsystem: UTP and CTP dephosphorylation I

- H+ + L-Tryptophan → CO2 + Tryptamine in the cytosol. L-Tryptophan decarboxy-lyase (EC 4.1.1.28, 4.1.1.105), encoded by k141_149694_2306_876.
Subsystem: L-tryptophan degradation VI (via tryptamine)

- NAD + L-Lactate ⇌ H+ + NADH + Pyruvate in the cytosol. (S)-Lactate:NAD+ oxidoreductase (EC 1.1.1.27), encoded by k141_135624_1912_1205.
- NAD + 3-Mercaptolactate ⇌ H+ + NADH + Mercaptopyruvate in the cytosol. 3-Mercaptolactate:NAD+ oxidoreductase (EC 1.1.1.27), encoded by k141_135624_1912_1205.
Subsystem: pyruvate fermentation to lactate

- NAD + L-Lactate ⇌ H+ + NADH + Pyruvate in the cytosol. (S)-Lactate:NAD+ oxidoreductase (EC 1.1.1.27), encoded by k141_135624_1912_1205.
- NAD + 3-Mercaptolactate ⇌ H+ + NADH + Mercaptopyruvate in the cytosol. 3-Mercaptolactate:NAD+ oxidoreductase (EC 1.1.1.27), encoded by k141_135624_1912_1205.
Subsystem: PWY-8086-GS

- NAD + Glycolate → H+ + NADH + Glyoxalate in the cytosol. Glycolate:NAD+ oxidoreductase (EC 1.1.1.29), encoded by k141_52137_235_1173.
- NAD + Glycerate ⇌ H+ + NADH + Hydroxypyruvate in the cytosol. D-Glycerate:NAD+ 2-oxidoreductase (EC 1.1.1.29), encoded by k141_52137_235_1173.
Subsystem: D-xylose degradation IV

- H+ + L-Tyrosine → CO2 + Tyramine in the cytosol. L-tyrosine carboxy-lyase (tyramine-forming) (EC 4.1.1.28, 4.1.1.25), encoded by k141_149694_2306_876.
- H+ + L-Dopa → CO2 + Dopamine in the cytosol. 3,4-Dihydroxy-L-phenylalanine carboxy-lyase (EC 4.1.1.28, 4.1.1.25), encoded by k141_149694_2306_876.
Subsystem: methanofuran biosynthesis

- H+ + L-Tyrosine → CO2 + Tyramine in the cytosol. L-tyrosine carboxy-lyase (tyramine-forming) (EC 4.1.1.28, 4.1.1.25), encoded by k141_149694_2306_876.
- H+ + L-Dopa → CO2 + Dopamine in the cytosol. 3,4-Dihydroxy-L-phenylalanine carboxy-lyase (EC 4.1.1.28, 4.1.1.25), encoded by k141_149694_2306_876.
Subsystem: TYR-DEG-4HPAC

- GDP-mannose → H2O + GDP-4-dehydro-D-rhamnose in the cytosol. GDP-mannose 4,6-hydro-lyase (GDP-4-dehydro-6-deoxy-D-mannose-forming) (EC 4.2.1.47), no gene assigned.
Subsystem: GDP-N-formyl-alpha-D-perosamine biosynthesis

- GDP-mannose → H2O + GDP-4-dehydro-D-rhamnose in the cytosol. GDP-mannose 4,6-hydro-lyase (GDP-4-dehydro-6-deoxy-D-mannose-forming) (EC 4.2.1.47), no gene assigned.
Subsystem: GDP-D-perosamine biosynthesis

- GDP-mannose → H2O + GDP-4-dehydro-D-rhamnose in the cytosol. GDP-mannose 4,6-hydro-lyase (GDP-4-dehydro-6-deoxy-D-mannose-forming) (EC 4.2.1.47), no gene assigned.
Subsystem: GDP-L-colitose biosynthesis

- GDP-mannose → H2O + GDP-4-dehydro-D-rhamnose in the cytosol. GDP-mannose 4,6-hydro-lyase (GDP-4-dehydro-6-deoxy-D-mannose-forming) (EC 4.2.1.47), no gene assigned.
Subsystem: GDP-mycosamine biosynthesis

- GDP-mannose → H2O + GDP-4-dehydro-D-rhamnose in the cytosol. GDP-mannose 4,6-hydro-lyase (GDP-4-dehydro-6-deoxy-D-mannose-forming) (EC 4.2.1.47), no gene assigned.
Subsystem: PWY-8225

- 2 H+ + NADH + beta-Alanine ⇌ H2O + NAD + 3-Aminopropanal in the cytosol. 3-aminopropanal:NAD+ oxidoreductase (EC 1.2.1.3, 1.1.1.70), encoded by k141_193461_446_1726.
- H2O + NAD + 4-Aminobutanal → 2 H+ + NADH + GABA in the cytosol. 4-aminobutanal:NAD+ 1-oxidoreductase (EC 1.2.1.3, 1.1.1.70), encoded by k141_193461_446_1726.
Subsystem: putrescine degradation I

- 2 H+ + NADH + beta-Alanine ⇌ H2O + NAD + 3-Aminopropanal in the cytosol. 3-aminopropanal:NAD+ oxidoreductase (EC 1.2.1.3, 1.1.1.70), encoded by k141_193461_446_1726.
- H2O + NAD + 4-Aminobutanal → 2 H+ + NADH + GABA in the cytosol. 4-aminobutanal:NAD+ 1-oxidoreductase (EC 1.2.1.3, 1.1.1.70), encoded by k141_193461_446_1726.
Subsystem: putrescine degradation IV

- 2 H+ + NADH + beta-Alanine ⇌ H2O + NAD + 3-Aminopropanal in the cytosol. 3-aminopropanal:NAD+ oxidoreductase (EC 1.2.1.3, 1.1.1.70), encoded by k141_193461_446_1726.
- H2O + NAD + 4-Aminobutanal → 2 H+ + NADH + GABA in the cytosol. 4-aminobutanal:NAD+ 1-oxidoreductase (EC 1.2.1.3, 1.1.1.70), encoded by k141_193461_446_1726.
Subsystem: putrescine degradation V

- Phosphate + Propionyl-CoA ⇌ CoA + Propionyl phosphate in the cytosol. propanoyl-CoA:phosphate propanoyltransferase (EC 2.3.1.222), encoded by k141_10934_189_1181 or k141_34670_704_1681.
- H+ + ATP + Isobutyrate ⇌ ADP + 2-Methylpropionyl phosphate in the cytosol. ATP:branched-chain-fatty-acid 1-phosphotransferase (EC 2.7.2.7, 2.7.2.1, 2.7.2.15, 2.7.2.14), encoded by k141_10934_1270_2220 or k141_69119_127_1323.
Subsystem: L-threonine degradation I

- NAD + Glycerol ⇌ H+ + NADH + Glycerone in the cytosol. glycerol:NAD+ 2-oxidoreductase (EC 1.1.1.6), encoded by k141_199222_1696_572.
Subsystem: glycerol degradation V

- NAD + Glycerol ⇌ H+ + NADH + Glycerone in the cytosol. glycerol:NAD+ 2-oxidoreductase (EC 1.1.1.6), encoded by k141_199222_1696_572.
Subsystem: glycerol degradation II

- 2-Dehydro-3-deoxy-D-galactonate 6-phosphate ⇌ Pyruvate + Glyceraldehyde3-phosphate in the cytosol. 2-dehydro-3-deoxy-D-galactonate-6-phosphate D-glyceraldehyde-3-phosphate-lyase (pyruvate-forming) (EC 4.1.2.55, 4.1.2.14), encoded by k141_98756_1269_658.
Subsystem: D-galactonate degradation

- 2-Dehydro-3-deoxy-D-galactonate 6-phosphate ⇌ Pyruvate + Glyceraldehyde3-phosphate in the cytosol. 2-dehydro-3-deoxy-D-galactonate-6-phosphate D-glyceraldehyde-3-phosphate-lyase (pyruvate-forming) (EC 4.1.2.55, 4.1.2.14), encoded by k141_98756_1269_658.
Subsystem: L-glucose degradation

- deoxyribose-5-phosphate ⇌ Acetaldehyde + Glyceraldehyde3-phosphate in the cytosol. 2-deoxy-D-ribose-5-phosphate acetaldehyde-lyase (D-glyceraldehyde-3-phosphate-forming) (EC 4.1.2.4), encoded by k141_128264_775_1404.
Subsystem: 2'-deoxy-alpha-D-ribose 1-phosphate degradation

- deoxyribose-5-phosphate ⇌ Acetaldehyde + Glyceraldehyde3-phosphate in the cytosol. 2-deoxy-D-ribose-5-phosphate acetaldehyde-lyase (D-glyceraldehyde-3-phosphate-forming) (EC 4.1.2.4), encoded by k141_128264_775_1404.
Subsystem: 2-deoxy-D-ribose degradation I

- H2O + NAD + IMP ⇌ H+ + NADH + XMP in the cytosol. IMP:NAD+ oxidoreductase (EC 1.1.1.205, 1.2.1.14), encoded by k141_40540_1144_2.
- H2O + NAD + 6-Thioinosine 5'-monophosphate ⇌ H+ + NADH + 6-Thioxanthine 5'-monophosphate in the cytosol. 6-thioinosine 5'-monophosphate:NAD+ oxidoreductase (EC 1.1.1.205, 1.2.1.14), encoded by k141_40540_1144_2.
Subsystem: inosine 5'-phosphate degradation

- H2O + NAD + IMP ⇌ H+ + NADH + XMP in the cytosol. IMP:NAD+ oxidoreductase (EC 1.1.1.205, 1.2.1.14), encoded by k141_40540_1144_2.
- H2O + NAD + 6-Thioinosine 5'-monophosphate ⇌ H+ + NADH + 6-Thioxanthine 5'-monophosphate in the cytosol. 6-thioinosine 5'-monophosphate:NAD+ oxidoreductase (EC 1.1.1.205, 1.2.1.14), encoded by k141_40540_1144_2.
Subsystem: guanosine ribonucleotides de novo biosynthesis

- H+ + L-Histidine → CO2 + Histamine in the cytosol. L-histidine carboxy-lyase (histamine-forming) (EC 4.1.1.28, 4.1.1.26, 4.1.1.27), encoded by k141_149694_2306_876.
Subsystem: histamine biosynthesis

- NAD + L-Inositol ⇌ H+ + NADH + 2-Inosose in the cytosol. myo-Inositol:NAD+ 2-oxidoreductase (EC 1.1.1.18), encoded by k141_116934_533_1369 or k141_67295_1390_395.
- DKHP ⇌ Glycerone-phosphate + 3-Oxopropanoate in the cytosol. 2-Deoxy-5-keto-D-gluconic acid 6-phosphate Dihydroxyacetone phosphate-lyase (EC 4.1.2.29), encoded by k141_137089_1_801.
Subsystem: myo-inositol degradation I

- NAD + L-Inositol ⇌ H+ + NADH + 2-Inosose in the cytosol. myo-Inositol:NAD+ 2-oxidoreductase (EC 1.1.1.18), encoded by k141_116934_533_1369 or k141_67295_1390_395.
Subsystem: streptomycin biosynthesis

- NAD + L-Inositol ⇌ H+ + NADH + 2-Inosose in the cytosol. myo-Inositol:NAD+ 2-oxidoreductase (EC 1.1.1.18), encoded by k141_116934_533_1369 or k141_67295_1390_395.
Subsystem: myo-inositol degradation II

- PRPP + Guanine → H+ + PPi + GMP in the cytosol. GMP:diphosphate 5-phospho-alpha-D-ribosyltransferase (EC 2.4.2.7), encoded by k141_34842_407_3.
Subsystem: xanthine and xanthosine salvage

- H2O + NAD + p-Hydroxybenzaldehyde ⇌ 2 H+ + NADH + 4-Hydroxybenzoate in the cytosol. 4-hydroxybenzaldehyde:NAD+ oxidoreductase (EC 1.2.1.28), no gene assigned.
- H2O + NAD + 3-Hydroxybenzaldehyde ⇌ 2 H+ + NADH + 3-Hydroxybenzoate in the cytosol. 3-hydroxybenzaldehyde:NAD+ oxidoreductase (EC 1.2.1.28), no gene assigned.
Subsystem: 4-hydroxymandelate degradation

- H2O + NAD + Benzaldehyde ⇌ 2 H+ + NADH + Benzoate in the cytosol. Benzaldehyde:NAD+ oxidoreductase (EC 1.2.1.28), encoded by k141_193461_395_1654.
- H2O + NAD + Protocatechuatealdehyde ⇌ 2 H+ + NADH + Homoprotocatechuate in the cytosol. 3,4-Dihydroxyphenylacetaldehyde:NAD+ oxidoreductase (EC 1.2.1.3, 1.1.1.70), encoded by k141_193461_446_1726.
Subsystem: 4-nitrotoluene degradation I

- H2O + NAD + Benzaldehyde ⇌ 2 H+ + NADH + Benzoate in the cytosol. Benzaldehyde:NAD+ oxidoreductase (EC 1.2.1.28), encoded by k141_193461_395_1654.
- H2O + NAD + Protocatechuatealdehyde ⇌ 2 H+ + NADH + Homoprotocatechuate in the cytosol. 3,4-Dihydroxyphenylacetaldehyde:NAD+ oxidoreductase (EC 1.2.1.3, 1.1.1.70), encoded by k141_193461_446_1726.
Subsystem: p-cymene degradation to p-cumate

- H2O + NAD + Benzaldehyde ⇌ 2 H+ + NADH + Benzoate in the cytosol. Benzaldehyde:NAD+ oxidoreductase (EC 1.2.1.28), encoded by k141_193461_395_1654.
- H2O + NAD + Protocatechuatealdehyde ⇌ 2 H+ + NADH + Homoprotocatechuate in the cytosol. 3,4-Dihydroxyphenylacetaldehyde:NAD+ oxidoreductase (EC 1.2.1.3, 1.1.1.70), encoded by k141_193461_446_1726.
Subsystem: (-)-dehydrodiconiferyl alcohol degradation

- NAD + L-Threonine → H+ + NADH + L-2-Amino-acetoacetate in the cytosol. L-Threonine:NAD+ oxidoreductase (EC 1.1.1.103), encoded by k141_199222_1696_572.
Subsystem: aminopropanol phosphate biosynthesis II

- NAD + L-Threonine → H+ + NADH + L-2-Amino-acetoacetate in the cytosol. L-Threonine:NAD+ oxidoreductase (EC 1.1.1.103), encoded by k141_199222_1696_572.
Subsystem: L-threonine degradation III (to methylglyoxal)

- NAD + L-Threonine → H+ + NADH + L-2-Amino-acetoacetate in the cytosol. L-Threonine:NAD+ oxidoreductase (EC 1.1.1.103), encoded by k141_199222_1696_572.
Subsystem: L-threonine degradation II

- D-Ribulose5-phosphate ⇌ D-Xylulose5-phosphate in the cytosol. D-Ribulose-5-phosphate 3-epimerase (EC 5.1.3.1), encoded by k141_111301_542_1141.
- L-ribulose-5-phosphate ⇌ L-Xylulose 5-phosphate in the cytosol. Ribulose Phosphate 3 Epimerase (EC 5.1.3.1), encoded by k141_111301_542_1141.
Subsystem: pentose phosphate pathway (non-oxidative branch)

- D-Ribulose5-phosphate ⇌ D-Xylulose5-phosphate in the cytosol. D-Ribulose-5-phosphate 3-epimerase (EC 5.1.3.1), encoded by k141_111301_542_1141.
- L-ribulose-5-phosphate ⇌ L-Xylulose 5-phosphate in the cytosol. Ribulose Phosphate 3 Epimerase (EC 5.1.3.1), encoded by k141_111301_542_1141.
Subsystem: pentose phosphate pathway (partial)

- ATP + L-Glutamate + Methanamine → H+ + ADP + Phosphate + N5-Methyl-L-glutamine in the cytosol. L-Glutamate:methylamine ligase (ADP-forming) (EC 6.3.4.12), encoded by k141_53384_162_1418.
Subsystem: methylamine degradation II

- D-Glucose ⇌ beta-D-Glucose in the cytosol. D-glucose 1-epimerase (EC 5.1.3.3), encoded by k141_202865_1224_193.
- beta D-Galactose ⇌ Galactose in the cytosol. aldose-1-epimerase (EC 5.1.3.3), encoded by k141_202865_1224_193.
Subsystem: trehalose degradation VI (periplasmic)

- Phosphate + Uridine ⇌ Uracil + Ribose 1-phosphate in the cytosol. Uridine:phosphate alpha-D-ribosyltransferase (EC 2.4.2.2, 2.4.2.3), encoded by k141_7219_857_84.
- Ribose 1-phosphate + 5-FU ⇌ Phosphate + 5-Fluorouridine in the cytosol. 5-fluorouridine:phosphate alpha-D-ribosyltransferase (EC 2.4.2.2, 2.4.2.3), encoded by k141_7219_857_84.
Subsystem: pyrimidine ribonucleosides degradation

- NAD + Xylitol ⇌ H+ + NADH + D-Lyxulose in the cytosol. Xylitol:NAD+ 2-oxidoreductase (D-xylulose-forming) (EC 1.1.1.9), encoded by k141_50497_135_1142.
Subsystem: xylitol degradation

- HMG-CoA ⇌ H2O + 3-Methylglutaconyl-CoA in the cytosol. (S)-3-Hydroxy-3-methylglutaryl-CoA hydro-lyase (trans-3-methylglutaconyl-CoA-forming) (EC 4.2.1.18), encoded by k141_31995_2180_1416.
Subsystem: L-leucine degradation I

- dUMP + 5-10-Methylenetetrahydrofolate → dTMP + Dihydrofolate in the cytosol. 5,10-Methylenetetrahydrofolate:dUMP C-methyltransferase (EC 2.1.1.45), encoded by k141_28307_148_972.
- dUMP + 5-10-Methylenetetrahydrofolate + FMNH2 ⇌ H+ + FMN + dTMP + Tetrahydrofolate in the cytosol. TMDSf (EC 2.1.1.45), encoded by k141_28307_148_972.
Subsystem: N10-formyl-tetrahydrofolate biosynthesis

- dUMP + 5-10-Methylenetetrahydrofolate → dTMP + Dihydrofolate in the cytosol. 5,10-Methylenetetrahydrofolate:dUMP C-methyltransferase (EC 2.1.1.45), encoded by k141_28307_148_972.
- dUMP + 5-10-Methylenetetrahydrofolate + FMNH2 ⇌ H+ + FMN + dTMP + Tetrahydrofolate in the cytosol. TMDSf (EC 2.1.1.45), encoded by k141_28307_148_972.
Subsystem: pyrimidine deoxyribonucleosides salvage

- Pyruvate + L-Aspartate4-semialdehyde → H2O + H+ + (2S,4S)-4-Hydroxy-2,3,4,5-tetrahydrodipicolinate in the cytosol. L-Aspartate-4-semialdehyde hydro-lyase (adding pyruvate and cyclizing) (EC 4.3.3.7, 4.2.1.52), encoded by k141_68644_1089_385.
- 2-Oxoglutarate + N-Succinyl-L-2,6-diaminopimelate ⇌ L-Glutamate + N-Succinyl-L-2-amino-6-oxopimelate in the cytosol. N-Succinyl-L-2,6-diaminoheptanedioate:2-oxoglutarate amino-transferase (EC 2.6.1.17), encoded by k141_195455_2085_1132.
Subsystem: L-lysine biosynthesis I

- Pyruvate + L-Aspartate4-semialdehyde → H2O + H+ + (2S,4S)-4-Hydroxy-2,3,4,5-tetrahydrodipicolinate in the cytosol. L-Aspartate-4-semialdehyde hydro-lyase (adding pyruvate and cyclizing) (EC 4.3.3.7, 4.2.1.52), encoded by k141_68644_1089_385.
Subsystem: L-lysine biosynthesis II

- Pyruvate + L-Aspartate4-semialdehyde → H2O + H+ + (2S,4S)-4-Hydroxy-2,3,4,5-tetrahydrodipicolinate in the cytosol. L-Aspartate-4-semialdehyde hydro-lyase (adding pyruvate and cyclizing) (EC 4.3.3.7, 4.2.1.52), encoded by k141_68644_1089_385.
Subsystem: L-lysine biosynthesis III

- Pyruvate + L-Aspartate4-semialdehyde → H2O + H+ + (2S,4S)-4-Hydroxy-2,3,4,5-tetrahydrodipicolinate in the cytosol. L-Aspartate-4-semialdehyde hydro-lyase (adding pyruvate and cyclizing) (EC 4.3.3.7, 4.2.1.52), encoded by k141_68644_1089_385.
Subsystem: L-lysine biosynthesis VI